AGORA2 Escherichia coli M863: Valine, leucine, and isoleucine metabolism
Organism: Escherichia coli M863
33 reactions and 38 genes.

reaction | equation | compartment | EC | gene rule | PMID
ACOADH2: acyl-CoA dehydrogenase (Isobutiryl-CoA) | 2 isobutyryl-CoA(4-) + O2 -> 2 2-Methylprop-2-enoyl-CoA + 2 H2O | cytosol | 1.3.8.1 | ERJG_RS07835 | -
AHCVL: L-2-aminohexanedioate:L-cysteine:L-valine ligase (AMP-forming, valine-inverting) | L-2-aminoadipate(1-) + 3 ATP + L-cysteine + H2O + L-valine <-> 3 AMP + delta(L-2-Aminoadipyl)-L-cysteinyl-D-valine + 3 H+ + 3 Diphosphate | cytosol | - | WP_000593299.1 | -
ALAM: (2S)-alpha-Leucine 2,3-aminomutase | L-leucine <-> (3R)-beta-Leucine | cytosol | - | ERJG_RS20305 | -
DHAD1: dihydroxy-acid dehydratase (2,3-dihydroxy-3-methylbutanoate) | (R)-2,3-Dihydroxy-3-methylbutanoate -> 3-methyl-2-oxobutanoate + H2O | cytosol | 4.2.1.9 | 656420.3.4732.peg | -
3MOBS: 3-methyl-2-oxobutanoate synthase | 3-Carboxy-3-hydroxy-4-methylpentanoate + CoA + H+ <-> 3-methyl-2-oxobutanoate + Acetyl-CoA + H2O | cytosol | 2.3.3.13, 4.1.3.12 | 656420.3.3929.peg | -
VALTA: Valine Transaminase | 2-Oxoglutarate + L-valine <-> 3-methyl-2-oxobutanoate + L-glutamate | cytosol | 2.6.1.42, 2.6.1.6 | 656420.3.4731_18.peg | -
VPAMTr: Valine-pyruvate aminotransferase, reversible | Pyruvate + L-valine <-> 3-methyl-2-oxobutanoate + L-alanine | cytosol | 2.6.1.66 | 656420.3.2787.peg | -
ILETA: Isoleucine Transaminase | 2-Oxoglutarate + L-isoleucine <-> 3-methyl-2-oxopentanoate + L-glutamate | cytosol | 2.6.1.42 | 656420.3.4731_18.peg | -
OIVD3: 2-oxoisovalerate dehydrogenase (acylating; 3-methyl-2-oxopentanoate) | 3-methyl-2-oxopentanoate + CoA + NAD+ -> 2-methylbutanoyl-CoA(4-) + CO2 + NADH | cytosol | 1.2.1.25 | - | -
ACOAD20: (S)-2-methylbutanoyl-CoA:oxygen 2,3-oxidoreductase | 2 2-methylbutanoyl-CoA(4-) + O2 -> 2 2-methylcrotonoyl-CoA(4-) + 2 H2O | cytosol | 1.3.8.1 | ERJG_RS07835 | -
LEUTA: Leucine Transaminase | 2-Oxoglutarate + L-leucine <-> 4-methyl-2-oxopentanoate + L-glutamate | cytosol | 2.6.1.42, 2.6.1.6, 2.6.1.67 | 656420.3.4731_18.peg | -
OIVD1r: 2-oxoisovalerate dehydrogenase (acylating; 4-methyl-2-oxopentaoate) | 4-methyl-2-oxopentanoate + CoA + NAD+ <-> CO2 + Isovaleryl-CoA + NADH | cytosol | 1.2.1.25 | - | -
HIBD: 3 hydroxyisobutyrate dehydrogenase | 3-hydroxy-2-methylpropanoate + NAD+ -> 2-methyl-3-oxopropanoate + H+ + NADH | cytosol | 1.1.1.31 | ERJG_RS01710 or ERJG_RS19950 | -
IPMD2: (2R,3S)-3-methylmalate:NAD+ oxidoreductase | D-erythro-3-Methylmalate + NAD+ -> 2-Oxobutanoate + CO2 + NADH | cytosol | - | 656420.3.3930.peg | -
ACHBPL: (S)-2-Aceto-2-hydroxybutanoate pyruvate-lyase (carboxylating) | 2-Oxobutanoate + Hydroxy ethyl Thiamin diphosphate <-> (S)-2-Aceto-2-hydroxybutanoate + Thiamine diphosphate | cytosol | 2.2.1.6 | 656420.3.2928_7.peg or 656420.3.2929_6.peg or 656420.3.3925_7.peg or 656420.3.3926_6.peg or 656420.3.4729_6.peg or 656420.3.4730_7.peg | -
2AHBUTI: (S)-2-Aceto-2-hydroxybutanoate isomerase | (S)-2-Aceto-2-hydroxybutanoate <-> (R)-3-Hydroxy-3-methyl-2-oxopentanoate | cytosol | 1.1.1.86, 5.4.99.3 | (ERJG_RS02095 or WP_000024950.1) or (WP_000024950.1 or ERJG_RS02095) | -
23DHMPO: (R)-2,3-Dihydroxy-3-methylpentanoate:NADP+ oxidoreductase | (R)-2,3-Dihydroxy-3-methylpentanoate + NADP+ <-> (R)-3-Hydroxy-3-methyl-2-oxopentanoate + H+ + NADPH | cytosol | 1.1.1.86 | (WP_000024950.1 or ERJG_RS02095) or (ERJG_RS02095 or WP_000024950.1) | -
KARA2: ketol-acid reductoisomerase (2-Acetolactate) | (S)-2-Aceto-2-hydroxybutanoate + H+ + NADPH <-> (R)-2,3-Dihydroxy-3-methylpentanoate + NADP+ | cytosol | 1.1.1.86 | 656420.3.4735.peg | -
DHAD2: Dihydroxy-acid dehydratase (2,3-dihydroxy-3-methylpentanoate) | (R)-2,3-Dihydroxy-3-methylpentanoate -> 3-methyl-2-oxopentanoate + H2O | cytosol | 4.2.1.9 | 656420.3.4732.peg | -
ACLS_a: pyruvatethiamin diphosphate acetaldehydetransferase | H+ + Pyruvate + Thiamine diphosphate -> CO2 + Hydroxy ethyl Thiamin diphosphate | cytosol | 2.2.1.6 | ((ERJG_RS10200 or ERJG_RS05535 or ERJG_RS02125) and (ERJG_RS10205 or ERJG_RS02120 or WP_001252744.1 or ERJG_RS05540)) or (WP_000003821.1 or ERJG_RS05705) or WP_000168426.1 | -
ACLS_b: 2-Acetolactate pyruvate-lyase (carboxylating) | (S)-2-Acetolactate + Thiamine diphosphate <-> Hydroxy ethyl Thiamin diphosphate + Pyruvate | cytosol | 2.2.1.6 | 656420.3.2928_7.peg or 656420.3.2929_6.peg or 656420.3.3925_7.peg or 656420.3.3926_6.peg or 656420.3.4729_6.peg or 656420.3.4730_7.peg | -
ACLS: acetolactate synthase | H+ + 2 Pyruvate -> (S)-2-Acetolactate + CO2 | cytosol | 2.2.1.6 | WP_000168426.1 | -
ALACI: (S)-2-Acetolactate isomerase | (S)-2-Acetolactate <-> 2-Oxo-3-hydroxyisovalerate | cytosol | 5.4.99.3, 1.1.1.86 | 656420.3.4735.peg | -
KARA3: ketol-acid reductoisomerase (2,3-dihydroxy-3-methylbutanoate) | (R)-2,3-Dihydroxy-3-methylbutanoate + NADP+ <-> 2-Oxo-3-hydroxyisovalerate + H+ + NADPH | cytosol | 1.1.1.86 | 656420.3.4735.peg | -
KARA1: ketol-acid reductoisomerase (2,3-dihydroxy-3-methylbutanoate) | (R)-2,3-Dihydroxy-3-methylbutanoate + NADP+ <-> (S)-2-Acetolactate + H+ + NADPH | cytosol | 1.1.1.86 | 656420.3.4735.peg | -
LPAMS: Lipoamide synthase | S-Acetyldihydrolipoamide + Thiamine diphosphate -> Hydroxy ethyl Thiamin diphosphate + lipoamide | cytosol | 1.2.4.1 | ERJG_RS05705 or WP_000003821.1 | -
IPMDr: 3-isopropylmalate dehydrogenase (EC 1.1.1.85) | 3-Carboxy-2-hydroxy-4-methylpentanoate + NAD+ <-> 3-Carboxy-4-methyl-2-oxopentanoate + H+ + NADH | cytosol | 1.1.1.85 | 656420.3.3930.peg | -
OMCDC: 2-Oxo-4-methyl-3-carboxypentanoate decarboxylation | 3-Carboxy-4-methyl-2-oxopentanoate + H+ -> 4-methyl-2-oxopentanoate + CO2 | cytosol | 1.1.1.85 | - | -
IPPMIa: 3-isopropylmalate dehydratase | 3-Carboxy-2-hydroxy-4-methylpentanoate <-> 2-Isopropylmaleate + H2O | cytosol | 4.2.1.33 | 656420.3.3931_15.peg or 656420.3.3932_16.peg | -
IPPMIb: 2-isopropylmalate hydratase | 2-Isopropylmaleate + H2O <-> 3-Carboxy-3-hydroxy-4-methylpentanoate | cytosol | 4.2.1.33 | 656420.3.3931_15.peg or 656420.3.3932_16.peg | -
MACCOAT: 2-Methylacetyl-CoA thiolase | 2-methylacetoacetyl-CoA(4-) + CoA -> Acetyl-CoA + Propanoyl-CoA | cytosol | 2.3.1.16 | ERJG_RS19945 or ERJG_RS01715 or ERJG_RS20510 or WP_000438751.1 or WP_000531906.1 | -
MMCD: Methylmalonyl Coenzyme A Decarboxylase | H+ + (S)-methylmalonyl-CoA(5-) -> CO2 + Propanoyl-CoA | cytosol | 4.1.1.9 | ERJG_RS13975 or WP_000122080.1 | -
MMCOAHL: (2R,3S)-2-methylmalyl-CoA hydro-lyase (2-methylfumaryl-CoA-forming) | L-erythro-3-Methylmalyl-CoA <-> H2O + H+ + Mesaconyl-CoA | cytosol | - | ERJG_RS19950 or ERJG_RS01710 | -